Flavonoid, isoflavonoid, and polyphenol metabolism in Escherichia coli ED1a
Subsystem of AGORA2 Escherichia coli ED1a, a genome-scale metabolic model of Escherichia coli ED1a, version 2.01. It holds 22 reactions and 21 genes.

1. S-Adenosyl-L-methionine:zymosterol C-methyltransferase
   S-Adenosyl-L-methionine + zymosterol <=> S-Adenosyl-L-homocysteine + Fecosterol + H+  (cytosol)
   Genes: ECED1_RS16615 or WP_000816232.1

2. S-Adenosyl-L-methionine: Cycloartenol Methyltransferase
   S-Adenosyl-L-methionine + Cycloartenol <=> 24-Methylenecycloartanol + S-Adenosyl-L-homocysteine + H+  (cytosol)
   Genes: WP_000816232.1 or ECED1_RS16615

3. S-Adenosyl-L-methionine:cytochrome-c-L-lysine N6-methyltransferase
   Protein N6,N6-dimethyl-L-lysine + S-Adenosyl-L-methionine <=> Protein N6,N6,N6-trimethyl-L-lysine + S-Adenosyl-L-homocysteine  (cytosol)
   Genes: ECED1_RS13680

4. S-Adenosyl-L-methionine:calmodulin-L-lysine N6-methyltransferase
   S-Adenosyl-L-methionine + Calmodulin L-lysine <=> S-Adenosyl-L-homocysteine + Calmodulin N6-methyl-L-lysine + H+  (cytosol)
   Genes: ECED1_RS13680

5. S-adenosyl-L-methionine:16-methoxy-2,3-dihydro-3-hydroxytabersonine N-methyltransferase
   16-Methoxy-2,3-dihydro-3-hydroxytabersonine + S-Adenosyl-L-methionine <=> S-Adenosyl-L-homocysteine + Deacetoxyvindoline + H+  (cytosol)
   Genes: WP_000805441.1 or ECED1_RS00735

6. S-Adenosyl-L-methionine:5,7,4-trihydroxyflavone 4-O-methyltransferase
   S-Adenosyl-L-methionine + Apigenin <=> Acacetin + S-Adenosyl-L-homocysteine + H+  (cytosol)
   Genes: ECED1_RS09430 or WP_000098896.1

7. hydroxycinnamoyl-CoA:anthocyanidin 3,5-diglucoside 5-O-glucoside-6-O-hydroxycinnamoyltransferase
   Caffeoyl-CoA + Pelargonidin 3,5-di-beta-D-glucoside <=> CoA + H+ + Pelargonidin 3-glucoside 5-caffeoylglucoside  (cytosol)
   Genes: ECED1_RS22265

8. hydroxycinnamoyl-CoA:anthocyanidin 3,5-diglucoside 5-O-glucoside-6-O-hydroxycinnamoyltransferase
   Caffeoyl-CoA + Delphinidin 3,5-diglucoside <=> CoA + Delphinidin 3-glucoside 5-caffoyl-glucoside + H+  (cytosol)
   Genes: ECED1_RS22265

9. hydroxycinnamoyl-CoA:anthocyanidin 3,5-diglucoside 5-O-glucoside-6-O-hydroxycinnamoyltransferase
   4-coumaroyl-CoA(4-) + Pelargonidin 3,5-di-beta-D-glucoside <=> Pelargonidin 3-O-beta-D-glucoside 5-O-(6-coumaroyl-beta-D-glucoside) + CoA  (cytosol)
   Genes: ECED1_RS22265

10. hydroxycinnamoyl-CoA:anthocyanidin 3,5-diglucoside 5-O-glucoside-6-O-hydroxycinnamoyltransferase
   4-coumaroyl-CoA(4-) + Delphinidin 3,5-diglucoside <=> Delphinidin 3-O-beta-D-glucoside 5-O-(6-coumaroyl-beta-D-glucoside) + CoA  (cytosol)
   Genes: ECED1_RS22265

11. hydroxycinnamoyl-CoA:anthocyanidin 3,5-diglucoside 5-O-glucoside-6-O-hydroxycinnamoyltransferase
   Caffeoyl-CoA + Cyanin <=> Cyanidin 3-glucoside 5-caffeoylglucoside + CoA + H+  (cytosol)
   Genes: ECED1_RS22265

12. hydroxycinnamoyl-CoA:anthocyanidin 3,5-diglucoside 5-O-glucoside-6-O-hydroxycinnamoyltransferase
   4-coumaroyl-CoA(4-) + Cyanin <=> Cyanidin 3-O-beta-D-glucoside 5-O-(6-coumaroyl-beta-D-glucoside) + CoA  (cytosol)
   Genes: ECED1_RS22265

13. 4-Methylumbelliferyl-acetate acylhydrolase
   4-Methylumbelliferyl acetate + H2O <=> Acetate + H+ + Hymecromone  (cytosol)
   Genes: WP_000801826.1 or ECED1_RS02490

14. Malonyl-CoA:anthranilate N-malonyltransferase
   anthranilate + Malonyl-CoA <=> CoA + N-Malonylanthranilate  (cytosol)
   Genes: ECED1_RS00885 or WP_001186658.1

15. (R)-mandelate:NAD+ 2-oxidoreductase
   NAD+ + (R)-Mandelate <=> Benzoylformate + H+ + NADH  (cytosol)
   Genes: ECED1_RS20690 or WP_000799949.1 or WP_001289165.1

16. quercetin:oxygen 2,3-oxidoreductase (decyclizing)
   O2 + Quercetin <=> 2-Protocatechoylphloroglucinolcarboxylate + carbon monoxide  (cytosol)
   Genes: WP_000639817.1

17. (R)-(+)-Citronellal:NAD+ Oxidoreductase
   H2O + NAD+ + (R)-(+)-Citronellal <=> Citronellate + 2 H+ + NADH  (cytosol)
   Genes: ECED1_RS20690 or WP_000799949.1 or WP_001289165.1

18. (S)-(-)-Citronellal:NAD+ Oxidoreductase
   H2O + NAD+ + (S)-3,7-Dimethyloct-6-enal <=> Citronellate + 2 H+ + NADH  (cytosol)
   Genes: WP_001289165.1 or WP_000799949.1 or ECED1_RS20690

19. thiomorpholine-3-carboxylate:NADP+ 5,6-oxidoreductase
   NADP+ + Thiomorpholine 3-carboxylate <=> 3,4-Dehydrothiomorpholine-3-carboxylate + H+ + NADPH  (cytosol)
   Genes: WP_001028095.1 or WP_001179439.1 or ECED1_RS04875

20. thiomorpholine-3-carboxylate:NAD+ 5,6-oxidoreductase
   NAD+ + Thiomorpholine 3-carboxylate <=> 3,4-Dehydrothiomorpholine-3-carboxylate + H+ + NADH  (cytosol)
   Genes: ECED1_RS04875 or WP_001028095.1 or WP_001179439.1

21. violaxanthin-neoxanthin isomerase (epoxide-opening)
   Violaxanthin <=> Neoxanthin  (cytosol)
   Genes: ECED1_RS03640 or ECED1_RS26525

22. violaxanthin-neoxanthin isomerase (epoxide-opening)
   9-cis-Neoxanthin <=> 9-cis-Violaxanthin  (cytosol)
   Genes: ECED1_RS26525 or ECED1_RS03640